One subsystem of AGORA2 Corynebacterium argentoratense CNM 46305 c1, a genome-scale metabolic model of Corynebacterium argentoratense CNM 46305 c1, version 2.01: 17 reactions and 8 genes.

- Citrate <-> cis-Aconitate + H2O in the cytosol. aconitase (half-reaction A, Citrate hydro-lyase) (EC 4.2.1.3), encoded by VE31_RS03095 and unknown gene.
- cis-Aconitate + H2O <-> Isocitrate in the cytosol. aconitase (half-reaction B, Isocitrate hydro-lyase) (EC 4.2.1.3), encoded by unknown gene and VE31_RS03095.
- Citrate + CoA + H+ <-> Acetyl-CoA + H2O + Oxaloacetate in the cytosol. Oxaloacetate synthase, reversible (EC 2.3.3.1, 2.3.3.3, 4.1.3.7), encoded by VE31_RS08090.
- L-malate + NAD+ <-> H+ + NADH + Oxaloacetate in the cytosol. Malate Dehydrogenase (EC 1.1.1.299, 1.1.1.37), encoded by VE31_RS07045.
- FADH2 + Ubiquinone-8 <-> FAD + Ubiquinol-8 in the cytosol. succinate dehyrdogenase (EC 1.3.99.1), encoded by VE31_RS01850 and VE31_RS01855.
- dihydrolipoamide + Succinyl-CoA -> S-Succinyldihydrolipoamide + CoA in the cytosol. succinyl-CoA:enzyme N6-(dihydrolipoyl)lysine S-succinyltransferase, irreversible, encoded by VE31_RS04950.
- 3-Carboxy-1-hydroxypropyl-ThPP + lipoamide <-> S-Succinyldihydrolipoamide + Thiamine diphosphate in the cytosol. 3-Carboxy-1-hydroxypropyl-ThPP:lipoamide (EC 1.2.4.2), encoded by VE31_RS04950.
- 2-Oxoglutarate + H+ + Thiamine diphosphate -> 3-Carboxy-1-hydroxypropyl-ThPP + CO2 in the cytosol. 2-oxoglutarate dehydrogenase (EC 1.2.4.2), encoded by VE31_RS04950.
- Fumarate + Menaquinol 8 -> Menaquinone 8 + Succinate in the cytosol. fumarate reductase (EC 1.3.99.1), encoded by VE31_RS01850 or (VE31_RS01855 and VE31_RS01850).
- L-malate + Menaquinone 8 -> Menaquinol 8 + Oxaloacetate in the cytosol. Malate dehydrogenase (menaquinone 8 as acceptor) (EC 1.1.5.4), encoded by VE31_RS07685.
- FAD + Succinate <-> FADH2 + Fumarate in the cytosol. succinate dehydrogenase (EC 1.3.5.2), encoded by VE31_RS01855 and VE31_RS01850 and unknown gene.
- 2-Demethylmenaquinol 8 + Fumarate -> 2-Demethylmenaquinone 8 + Succinate in the cytosol. fumarate reductase (EC 1.3.99.1), encoded by VE31_RS01850 or (VE31_RS01850 and VE31_RS01855).
- Ubiquinone-8 + Succinate -> Fumarate + Ubiquinol-8 in the cytosol. succinate dehydrogenase (irreversible) (EC 1.3.5.2), encoded by VE31_RS01850 or (VE31_RS01855 and VE31_RS01850).
- Fumarate + Ubiquinol-8 -> Ubiquinone-8 + Succinate in the cytosol. fumarate reductase (EC 1.3.99.1), no gene assigned.
- Fumarate + H2O <-> L-malate in the cytosol. Fumarase (EC 4.2.1.2), encoded by VE31_RS04750.
- FAD + L-malate -> FADH2 + Oxaloacetate in the cytosol. (S)-Malate:FAD oxidoreductase, irreversible, encoded by VE31_RS07685.
- L-malate + Ubiquinone-8 -> Oxaloacetate + Ubiquinol-8 in the cytosol. Malate dehydrogenase (ubiquinone 8 as acceptor) (EC 1.1.5.4), encoded by VE31_RS07685.

Subsystem: Citric acid cycle